Glutathione metabolism in Hoylesella enoeca
Subsystem of 76123.5 (emmamglass/PATHGENN), a genome-scale metabolic model of Hoylesella enoeca. It holds 3 reactions and 6 genes.
The model file names no subsystems; reactions are grouped by the subsystem or pathway that their identifiers have in BiGG, VMH, KEGG or MetaCyc, so a group may be only a fragment of its pathway.
Gene identifiers with a prefix, such as tid:Thein_1728, appear to be sequence matches in KEGG and can belong to other species.

1. Cytosol Aminopeptidase, EC 3.4.11.1, 3.4.11.2, 3.4.11.23
   R-S-Cysteinylglycine + H2O ⇌ Glycine + R-S-Alanine  (cytosol)
   Genes: tid:Thein_1728 or peo:AS203_08595 or peo:AS203_10300 or peo:AS203_04260

2. L-cysteinylglycine dipeptidase, EC 3.4.11.1, 3.4.11.2, 3.4.11.23
   Cys-Gly + H2O ⇌ L-Cysteine + Glycine  (cytosol)
   Genes: tid:Thein_1728 or peo:AS203_08595 or peo:AS203_10300 or peo:AS203_04260

3. GLUTATHIONE PEROXIDASE 6, EC 1.11.1.9
   H2O2 + 2 GSH → 2 H2O + Oxidized glutathione  (cytosol)
   Genes: peo:AS203_04490 or cmr:Cycma_4623